Carbohydrates and related molecules in an organism or community that the file does not name
Subsystem of SRR9222373.asm1 (Gibbons-Lab/2021_microbiome_course_data), a genome-scale metabolic model of an organism or community that the file does not name. It holds 9 reactions and 5 genes.
The model file names no subsystems; reactions are grouped by the subsystem or pathway that their identifiers have in BiGG, VMH, KEGG or MetaCyc, so a group may be only a fragment of its pathway.

reaction | equation | compartment | EC | gene rule | PMID
Aldehyde dehydrogenase  propanal  NAD | H2O + NAD+ + Propanal => 2 H+ + NADH + Propionate (n-C3:0) | cytosol | - | k141_14_30 | -
Aldehyde dehydrogenase  aminoacetaldehyde  NAD | Aminoacetaldehyde C2H5NO + H2O + NAD+ => Glycine + 2 H+ + NADH | cytosol | - | k141_14_30 | -
Aldehyde dehydrogenase  methylmalonate semialdehyde  NAD | H2O + S Methylmalonate semialdehyde + NAD+ => 2 H+ + Methylmalonate + NADH | cytosol | - | k141_14_30 | -
Aldehyde dehydrogenase  pentanal  NAD | H2O + NAD+ + Pentanal => 2 H+ + NADH + Pentanoate | cytosol | 1.2.1.19, 1.2.1.24, 1.2.1.3 | k141_14_30 | -
Aldehyde dehydrogenase  hexanal  NAD | H2O + Hexanal + NAD+ => 2 H+ + Hexanoate (n-C6:0) + NADH | cytosol | 1.2.1.3, 1.2.1.36, 1.2.1.48, 1.2.1.5 | k141_14_30 | -
FORAMD | Formamide + H2O => Formate + Ammonium | cytosol | 3.5.1.49 | k141_27_150 | -
Inositol catabolic reactions  lumped | 2-Inosose + ATP => ADP + Dihydroxyacetone phosphate + 2 H+ + Malonate semialdehyde | cytosol | - | k141_31_8 | -
B phosphoglucomutase | Beta D glucose 6 phosphate <=> Beta D Glucose 1 phosphate | cytosol | 5.4.2.6 | k141_27_129 | -
Tartrate decarboxylase | H+ + L-tartrate => CO2 + (R)-Glycerate | cytosol | 4.1.1.73 | k141_23_90 | -

Genes: k141_14_30, k141_27_150, k141_31_8, k141_27_129, k141_23_90